# Tryptophan metabolism - Escherichia coli O6:K2:H1 CFT073 (UPEC)
KEGG pathway ecc00380
Organism: Escherichia coli O6:K2:H1 CFT073 (UPEC) (Prokaryotes > Bacteria > Enterobacteria > Escherichia)
Projected from a reference pathway through KEGG orthologs, so not all of it need apply to this organism.
Class: Metabolism > Amino acid metabolism

[Reactions]
  L-Tryptophan => Indole. L-Tryptophan + H2O <=> Indole + Pyruvate + Ammonia (R00673, EC 4.1.99.1). Catalysed by tryptophanase: tnaA (c4631).
  3-Hydroxyanthranilate => Cinnavalininate. 2 3-Hydroxyanthranilate + 4 Oxygen <=> Cinnavalininate + 2 Superoxide + 2 Hydrogen peroxide + 2 H+ (R02670, EC 1.11.1.21, 1.11.1.6). Catalysed by catalase: katE (c2131); catalase-peroxidase: katG (c4900).
  2-Oxoadipate => Glutaryl-CoA. 2-Oxoadipate + CoA + NAD+ <=> Glutaryl-CoA + CO2 + NADH + H+ (R01933, EC 1.2.1.-). Catalysed by dihydrolipoyl dehydrogenase: lpdA (c0145), c5035; 2-oxoglutarate dehydrogenase E2 component (dihydrolipoamide succinyltransferase): sucB (c0804), c5034.
  Crotonoyl-CoA => (S)-3-Hydroxybutanoyl-CoA. (S)-3-Hydroxybutanoyl-CoA <=> Crotonoyl-CoA + H2O (R03026, EC 4.2.1.17). Catalysed by 3-hydroxyacyl-CoA dehydrogenase / enoyl-CoA hydratase / 3-hydroxybutyryl-CoA epimerase: c2886; 3-hydroxyacyl-CoA dehydrogenase / enoyl-CoA hydratase / 3-hydroxybutyryl-CoA epimerase / enoyl-CoA isomerase: fadB (c4793).
  (S)-3-Hydroxybutanoyl-CoA => Acetoacetyl-CoA. (S)-3-Hydroxybutanoyl-CoA + NAD+ <=> Acetoacetyl-CoA + NADH + H+ (R01975, EC 1.1.1.35). Catalysed by 3-hydroxyacyl-CoA dehydrogenase / enoyl-CoA hydratase / 3-hydroxybutyryl-CoA epimerase: c2886; 3-hydroxyacyl-CoA dehydrogenase / enoyl-CoA hydratase / 3-hydroxybutyryl-CoA epimerase / enoyl-CoA isomerase: fadB.
  Acetoacetyl-CoA => Acetyl-CoA. 2 Acetyl-CoA <=> CoA + Acetoacetyl-CoA (R00238, EC 2.3.1.9). Catalysed by acetyl-CoA C-acetyltransferase: atoB (c2767), yqeF (c3441).
